One subsystem of 657317.3 (emmamglass/PATHGENN), a genome-scale metabolic model of Agathobacter rectalis M104/1: 10 reactions and 11 genes.
The model file names no subsystems; reactions are grouped by the subsystem or pathway that their identifiers have in BiGG, VMH, KEGG or MetaCyc, so a group may be only a fragment of its pathway.
Identifiers like erm:EYR00_04730 are KEGG genes, often of other species, which seem to stand in for this genome's matching genes.

1. 5-amino-6-(5-phosphoribitylamino)uracil phosphatase, EC 3.1.3.-, 3.1.3.104
   5-Amino-6--5-phosphoribitylaminouracil + H2O => 4--1-D-Ribitylamino-5-aminouracil + Phosphate  (cytosol)
   Genes: erm:EYR00_04730 or bht:DIC78_04025 or bso:BSNT_06749 or str:Sterm_0393

2. 5-amino-6-(D-ribitylamino)uracil butanedionetransferase, EC 2.5.1.78
   4--1-D-Ribitylamino-5-aminouracil + 3-4-dihydroxy-2-butanone4-phosphate => 2 H2O + Phosphate + H+ + 6-7-Dimethyl-8--1-D-ribityllumazine  (cytosol)
   Genes: era:ERE_13200

3. 6,7-Dimethyl-8-(1-D-ribityl)lumazine:6,7-dimethyl-8-(1-D-ribityl), EC 2.5.1.9
   2 6-7-Dimethyl-8--1-D-ribityllumazine + H+ => Riboflavin + 4--1-D-Ribitylamino-5-aminouracil  (cytosol)
   Genes: era:ERE_13220

4. ATP:riboflavin 5'-phosphotransferase, EC 2.7.1.26
   ATP + Riboflavin <=> ADP + FMN  (cytosol)
   Genes: era:ERE_29510 or sbr:SY1_23010

5. Fmn Hydrolase, EC 3.1.3.-, 3.1.3.102, 3.1.3.2
   FMN + H2O => Riboflavin + Phosphate + H+  (cytosol)
   Genes: erm:EYR00_04730 or str:Sterm_0393

6. ATP:FMN adenylyltransferase, EC 2.7.7.2
   ATP + FMN => PPi + FAD  (cytosol)
   Genes: era:ERE_29510 or sbr:SY1_23010

7. 5-Amino-6-(5-Phosphoribitylamino)Uracil:Nadp+ 1'-Oxidoreductase, EC 1.1.1.193
   NADP + 5-Amino-6--5-phosphoribitylaminouracil <=> NADPH + H+ + 5-Amino-6--5-phosphoribosylaminouracil  (cytosol)
   Genes: era:ERE_13230

8. 3,4-Dihydroxy-2-butanone 4-phosphate synthase, EC 4.1.99.12
   D-Ribulose5-phosphate => 3-4-dihydroxy-2-butanone4-phosphate + Formate + H+  (cytosol)
   Genes: era:ERE_13210

9. GTP 7,8-8,9-dihydrolase (diphosphate-forming), EC 3.5.4.25
   3 H2O + GTP => PPi + Formate + 3 H+ + 2,5-Diamino-6-(5'-phosphoribosylamino)-4-pyrimidineone  (cytosol)
   Genes: era:ERE_13210 or vvm:VVMO6_02987

10. 2,5-Diamino-6-hydroxy-4-(5-phosphoribosylamino)-pyrimidine 2-aminohydrolase, EC 3.5.4.26
   2,5-Diamino-6-(5'-phosphoribosylamino)-4-pyrimidineone + H2O + H+ => 5-Amino-6--5-phosphoribosylaminouracil + NH3  (cytosol)
   Genes: era:ERE_13230

Subsystem: Riboflavin metabolism